One subsystem of GCA_000024265.1 (dienerlab/2026_strain_course), a genome-scale metabolic model of an organism or community that the file does not name: 3 reactions and 3 genes.

1. Glycolate:NAD+ oxidoreductase, EC 1.1.1.29
   NAD + Glycolate → H+ + Glyoxalate + NADH  (cytosol)
   Genes: CP001726_1_2571
   KEGG R00717; MetaNetX MNXR100331

2. D-Glycerate:NAD+ 2-oxidoreductase, EC 1.1.1.29
   NAD + Glycerate ⇌ H+ + NADH + Hydroxypyruvate  (cytosol)
   Genes: CP001726_1_1869 or CP001726_1_2571
   KEGG R01388; MetaNetX MNXR100325

3. D-Xylonate hydro-lyase, EC 4.2.1.82
   D-Xylonate → H2O + 2-Dehydro-3-deoxy-D-xylonate  (cytosol)
   Genes: CP001726_1_1874
   KEGG R02429; MetaNetX MNXR107501

Subsystem: D-xylose degradation IV